Sphingolipid metabolism in Lacticaseibacillus rhamnosus
Subsystem of Lactobacillus rhamnosus strain R709 (Tjmoutinho/Lactobacillus), a genome-scale metabolic model of Lacticaseibacillus rhamnosus. It holds 4 reactions and 3 genes.
The model file names no subsystems; reactions are grouped by the subsystem or pathway that their identifiers have in BiGG, VMH, KEGG or MetaCyc, so a group may be only a fragment of its pathway.

1. beta-D-Galactosyl-1,4-beta-D-glucosylceramide galactohydrolase (rxn11567_c), EC 3.2.1.23
   H2O + LacCer <-> Galactose + Glucocerebroside  (cytosol)
   Genes: 47715_._276_._peg_._2718

2. beta-D-Galactosyl-1,4-beta-D-glucosylceramide galactohydrolase (rxn02409_c), EC 3.2.1.23
   H2O + LacCer <-> beta D-Galactose + Glucocerebroside  (cytosol)
   Genes: 47715_._276_._peg_._2718

3. Sphingomyelin cholinephosphohydrolase (rxn01844_c), EC 3.1.4.12
   H2O + Sphingomyelin <-> H+ + Ceramide + Phosphocholine  (cytosol)
   Genes: 47715_._276_._peg_._1584

4. Acylneuraminyl hydrolase (rxn02821_c), EC 3.2.1.18
   Neu5Ac + Cerebroside <-> H2O + GM4  (cytosol)
   Genes: 47715_._276_._peg_._841

Genes: 47715_._276_._peg_._2718, 47715_._276_._peg_._1584, 47715_._276_._peg_._841